469618.10 (emmamglass/PATHGENN): Lipopolysaccharide biosynthesis
Organism: Fusobacterium varium ATCC 27725
22 reactions and 30 genes.
The model file names no subsystems; reactions are grouped by the subsystem or pathway that their identifiers have in BiGG, VMH, KEGG or MetaCyc, so a group may be only a fragment of its pathway.
The model names genes by KEGG entries, such as ful:C4N20_01240. These are probably homologs, not this organism's own genes.

1. sedoheptulose 7-phosphate isomerase, EC 5.3.1.28
   Sedoheptulose7-phosphate <=> D-Glycero-D-manno-heptose7-phosphate  (cytosol)
   Genes: ful:C4N20_01240 or ful:C4N20_04105

2. D-glycero-D-manno-heptose 7-phosphate kinase, EC 2.7.1.167
   ATP + D-Glycero-D-manno-heptose7-phosphate <=> ADP + H+ + D-Glycero-D-manno-heptose1-7-bisphosphate  (cytosol)
   Genes: fva:FV113G1_02910

3. D-Glycero-Beta-D-Manno-Heptose 1,7-Bisphosphate 7-Phosphohydrolase, EC 3.1.3.82
   D-Glycero-D-manno-heptose1-7-bisphosphate + H2O <=> D-Glycero-D-manno-heptose1-phosphate + Phosphate  (cytosol)
   Genes: fva:FV113G1_35060 or cjz:M635_02805

4. D-glycero-D-manno-hepose 1-phosphate adenyltransferase, EC 2.7.7.70
   ATP + D-Glycero-D-manno-heptose1-phosphate => PPi + ADP-D-glycero-D-manno-heptose  (cytosol)
   Genes: fva:FV113G1_06760 or fva:FV113G1_02910

5. ADP-D-glycero-D-manno-heptose 6-epimerase, EC 5.1.3.20
   ADP-D-glycero-D-manno-heptose <=> ADP-L-glycero-D-manno-heptose  (cytosol)
   Genes: fva:FV113G1_05140

6. D-glycero-alpha-D-manno-heptose 7-phosphate aldose-ketose-isomerase, EC 5.3.1.28
   Sedoheptulose7-phosphate <=> (5R)-5-[(1R)-1-hydroxy-2-(phosphonatooxy)ethyl]-alpha-D-lyxopyranose  (cytosol)
   Genes: ful:C4N20_01240 or ful:C4N20_04105

7. ATP:D-glycero-alpha-D-manno-heptose 7-phosphate 1-phosphotransferase, EC 2.7.1.168
   ATP + (5R)-5-[(1R)-1-hydroxy-2-(phosphonatooxy)ethyl]-alpha-D-lyxopyranose <=> (5R)-5-[(1R)-1-hydroxy-2-(phosphonatooxy)ethyl]-1-O-phosphonato-alpha-D-lyxopyranose + ADP + H+  (cytosol)
   Genes: fva:FV113G1_09550

8. D-Glycero-Alpha-D-Manno-Heptose 1,7-Bisphosphate 7-Phosphohydrolase, EC 3.1.3.83
   (5R)-5-[(1R)-1-hydroxy-2-(phosphonatooxy)ethyl]-1-O-phosphonato-alpha-D-lyxopyranose + H2O <=> 1-O-phosphonato-D-glycero-alpha-D-manno-heptopyranose + Phosphate  (cytosol)
   Genes: fva:FV113G1_35060 or cjz:M635_02805

9. Gtp:D-Glycero-Alpha-D-Manno-Heptose 1-Phosphate Guanylyltransferase, EC 2.7.7.71
   GTP + 1-O-phosphonato-D-glycero-alpha-D-manno-heptopyranose <=> GDP-D-alpha-D-heptose + PPi  (cytosol)
   Genes: fva:FV113G1_09570

10. Udp-2,3-Bis(3-Hydroxytetradecanoyl)Glucosamine:2,3-Bis-(3-Hydroxytetradecanoyl)-Alpha-D-Glucosaminyl-1-Phosphate 2,3-Bis(3-Hydroxytetradecanoyl)-Glucosaminyltransferase, EC 2.4.1.182
   UDP-2,3-bis(3-hydroxytetradecanoyl)glucosamine + Lipid X <=> Lipid A disaccharide + UDP  (cytosol)
   Genes: fva:FV113G1_08170 or hmc:HYPMC_2860

11. Lipid-A 4'-Kinase, EC 2.7.1.130
   ATP + Lipid A disaccharide <=> ADP + H+ + Lipid IV(A)  (cytosol)
   Genes: fva:FV113G1_27660 or paeu:BN889_03330

12. Cmp-3-Deoxy-D-Manno-Oct-2-Ulosonate:Lipid Iva 3-Deoxy-D-Manno-Oct-2-Ulosonate Transferase, EC 2.4.99.12
   Lipid IV(A) + CMP-KDO <=> KDO-lipid IV(A) + CMP + H+  (cytosol)
   Genes: frf:LO80_08285 or hor:Hore_18890 or metg:HT051_13350 or hhl:Halha_2401

13. Cmp-3-Deoxy-D-Manno-Oct-2-Ulosonate:(Kdo)-Lipid Iva 3-Deoxy-D-Manno-Oct-2-Ulosonate Transferase, EC 2.4.99.13
   CMP-KDO + KDO-lipid IV(A) <=> kdo2-lipid iva + CMP + H+  (cytosol)
   Genes: frf:LO80_08285 or hor:Hore_18890 or metg:HT051_13350 or hhl:Halha_2401

14. LAUROYLACYLTRAN-RXN, EC 2.3.1.-, 2.3.1.241
   kdo2-lipid iva + Dodecanoyl-ACP <=> Lauroyl-KDO2-lipid IV(A) + ACP  (cytosol)
   Genes: fva:FV113G1_14130

15. Endotoxin Synthesis (myristoyl transferase), EC 2.3.1.-
   kdo2-lipid a + ACP <=> Lauroyl-KDO2-lipid IV(A) + Myristoyl-ACP  (cytosol)
   Genes: btrh:F543_17070

16. (R)-3-Hydroxytetradecanoly-[Acyl-Carrier-Protein]:Udp-N-Acetyl-Glucosamine 3-O-(3-Hydroxytetradecanoyl)Transferase, EC 2.3.1.129
   UDP-N-acetylglucosamine + HMA + H+ <=> UDP-3-O-(beta-hydroxymyristoyl)-N-acetylglucosamine + ACP  (cytosol)
   Genes: fva:FV113G1_08150

17. LpxC deacetylase, EC 3.5.1.108
   H2O + UDP-3-O-(beta-hydroxymyristoyl)-N-acetylglucosamine <=> Acetate + UDP-3-O-(beta-hydroxymyristoyl)-D-glucosamine  (cytosol)
   Genes: fva:FV113G1_08130

18. (3R)-3-Hydroxymyristoyl-[Acyl-Carrier Protein]:Udp-3-O-[(3R)-3-Hydroxymyristoyl]-Alpha-D-Glucosamine N-Acetyltransferase, EC 2.3.1.191
   UDP-2,3-bis(3-hydroxytetradecanoyl)glucosamine + ACP <=> UDP-3-O-(beta-hydroxymyristoyl)-D-glucosamine + HMA  (cytosol)
   Genes: fus:HMPREF0409_01484 or ful:C4N20_00040 or fhw:RN87_00955

19. Atp:(Kdo)-Lipid Iva 3-Deoxy-Alpha-D-Manno-Oct-2-Ulopyranose 4-Phosphotransferase, EC 2.7.1.166
   ATP + KDO-lipid IV(A) <=> 4-O-Phospho-alpha-Kdo-(2->6)-lipid IVA + ADP + H+  (cytosol)
   Genes: mme:Marme_2846 or ksd:KS2013_266

20. 2-Dehydro-3-deoxy-D-octonate-8-phosphate, EC 2.5.1.55, 4.1.2.16
   D-Arabinose5-phosphate + H2O + Phosphoenolpyruvate => Phosphate + 3-Deoxy-D-manno-octulosonate8-phosphate  (cytosol)
   Genes: ful:C4N20_07730

21. 3-Deoxy-Manno-Octulosonate-8-Phosphatase, EC 3.1.3.45
   3-Deoxy-D-manno-octulosonate8-phosphate + H2O => KDO + Phosphate  (cytosol)
   Genes: era:ERE_05920 or fva:FV113G1_11990

22. CTP:3-deoxy-D-manno-octulosonate cytidylyltransferase, EC 2.7.7.38
   CTP + KDO => CMP-KDO + PPi + H+  (cytosol)
   Genes: ful:C4N20_10570

Genes: fva:FV113G1_08150, ful:C4N20_01240, ful:C4N20_04105, fva:FV113G1_08170, hmc:HYPMC_2860, frf:LO80_08285, hor:Hore_18890, metg:HT051_13350, hhl:Halha_2401, era:ERE_05920, fva:FV113G1_11990, ful:C4N20_07730, fus:HMPREF0409_01484, ful:C4N20_00040, fhw:RN87_00955, fva:FV113G1_35060, cjz:M635_02805, fva:FV113G1_05140, btrh:F543_17070, fva:FV113G1_27660, paeu:BN889_03330, fva:FV113G1_06760, fva:FV113G1_02910, fva:FV113G1_09570, ful:C4N20_10570, mme:Marme_2846, ksd:KS2013_266, fva:FV113G1_08130, fva:FV113G1_09550, fva:FV113G1_14130